Pathway: Polyketide sugar unit biosynthesis - Janthinobacterium sp. B9-8
KEGG pathway jab00523
Organism: Janthinobacterium sp. B9-8 (Prokaryotes > Bacteria > Betaproteobacteria > Janthinobacterium)
Derived from the reference map by orthology, which does not show that the pathway is active here.
Class: Metabolism > Metabolism of terpenoids and polyketides

[dTDP-L-Rha biosynthesis, Glc-1P => dTDP-L-Rha (module M00793, complete in this genome)]
Step 1: D-Glucose 1-phosphate => dTDP-glucose. dTTP + D-Glucose 1-phosphate <=> Diphosphate + dTDP-glucose (R02328, EC 2.7.7.24). Catalysed by glucose-1-phosphate thymidylyltransferase: VN23_20220.
Step 2: dTDP-glucose => dTDP-4-oxo-6-deoxy-D-glucose. dTDP-glucose <=> dTDP-4-oxo-6-deoxy-D-glucose + H2O (R06513, EC 4.2.1.46). Catalysed by dTDP-glucose 4,6-dehydratase: VN23_20210, VN23_20245.
Step 3: dTDP-4-oxo-6-deoxy-D-glucose <=> dTDP-4-dehydro-beta-L-rhamnose (R06514, EC 5.1.3.13). Catalysed by dTDP-4-dehydrorhamnose 3,5-epimerase: VN23_20225.
Step 4: dTDP-4-dehydro-beta-L-rhamnose => dTDP-L-rhamnose. dTDP-L-rhamnose + NADP+ <=> dTDP-4-dehydro-beta-L-rhamnose + NADPH + H+ (R02777, EC 1.1.1.133). Catalysed by dTDP-4-dehydrorhamnose reductase: VN23_20215.

[Modules complete in this genome]
- dTDP-L-Rha biosynthesis, Glc-1P => dTDP-L-Rha (M00793)
